Pyruvate metabolism - Neisseria meningitidis alpha710 (serogroup B)
KEGG pathway nmp00620
Organism: Neisseria meningitidis alpha710 (serogroup B) (Prokaryotes > Bacteria > Betaproteobacteria > Neisseria)
The steps and any description are KEGG's general ones. This genome's genes are matched to them by orthology.
Class: Metabolism > Carbohydrate metabolism

Pyruvate oxidation, pyruvate => acetyl-CoA (module M00307, complete in this genome)
1) Pyruvate + Thiamin diphosphate => 2-(alpha-Hydroxyethyl)thiamine diphosphate. Pyruvate + Thiamin diphosphate <=> 2-(alpha-Hydroxyethyl)thiamine diphosphate + CO2 (R00014, EC 1.2.4.1). Catalysed by pyruvate dehydrogenase E1 component: NMBB_1482.
2) 2-(alpha-Hydroxyethyl)thiamine diphosphate + Enzyme N6-(lipoyl)lysine <=> [Dihydrolipoyllysine-residue acetyltransferase] S-acetyldihydrolipoyllysine + Thiamin diphosphate (R03270, EC 1.2.4.1). Catalysed by pyruvate dehydrogenase E1 component: NMBB_1482.
3) [Dihydrolipoyllysine-residue acetyltransferase] S-acetyldihydrolipoyllysine <=> Acetyl-CoA + Enzyme N6-(dihydrolipoyl)lysine. Acetyl-CoA + Enzyme N6-(dihydrolipoyl)lysine <=> CoA + [Dihydrolipoyllysine-residue acetyltransferase] S-acetyldihydrolipoyllysine (R02569, EC 2.3.1.12). Catalysed by pyruvate dehydrogenase E2 component (dihydrolipoyllysine-residue acetyltransferase): NMBB_1484.
* Alternative to steps 1-3: Pyruvate => Acetyl-CoA. Pyruvate + CoA + NAD+ <=> Acetyl-CoA + CO2 + NADH + H+ (R00209, EC 1.2.1.104). Catalysed by pyruvate dehydrogenase E1 component: NMBB_1482; dihydrolipoyl dehydrogenase: NMBB_1485, NMBB_1673, NMBB_1683; pyruvate dehydrogenase E2 component (dihydrolipoyllysine-residue acetyltransferase): NMBB_1484.
4) Enzyme N6-(dihydrolipoyl)lysine <=> Enzyme N6-(lipoyl)lysine. Enzyme N6-(dihydrolipoyl)lysine + NAD+ <=> Enzyme N6-(lipoyl)lysine + NADH + H+ (R07618, EC 1.8.1.4). Catalysed by dihydrolipoyl dehydrogenase: NMBB_1485, NMBB_1673, NMBB_1683.

Phosphate acetyltransferase-acetate kinase pathway, acetyl-CoA => acetate (module M00579, complete in this genome)
1) Acetyl-CoA <=> Acetyl phosphate. Acetyl-CoA + Orthophosphate <=> CoA + Acetyl phosphate (R00230, EC 2.3.1.8). Catalysed by phosphate acetyltransferase: hisH (NMBB_0706).
2) Acetyl phosphate <=> Acetate. ATP + Acetate <=> ADP + Acetyl phosphate (R00315, EC 2.7.2.1). Catalysed by acetate kinase: NMBB_0479, NMBB_1746.

C4-dicarboxylic acid cycle, NADP - malic enzyme type (module M00172, partly present)
1) Phosphoenolpyruvate => Oxaloacetate. Orthophosphate + Oxaloacetate <=> H2O + Phosphoenolpyruvate + CO2 (R00345, EC 4.1.1.31). Catalysed by phosphoenolpyruvate carboxylase: NMBB_2367.
2) Oxaloacetate <=> (S)-Malate. Reaction R00343. No gene is listed for this step.
3) (S)-Malate <=> Pyruvate + CO2. (S)-Malate + NADP+ <=> Pyruvate + CO2 + NADPH + H+ (R00216, EC 1.1.1.40). Catalysed by malate dehydrogenase (oxaloacetate-decarboxylating)(NADP+): NMBB_0750.
4) Pyruvate <=> Phosphoenolpyruvate. Reaction R00206. No gene is listed for this step.

Further reactions
* Pyruvate <=> Phosphoenolpyruvate. ATP + Pyruvate + H2O <=> AMP + Phosphoenolpyruvate + Orthophosphate (R00199, EC 2.7.9.2). Catalysed by pyruvate, water dikinase: NMBB_0688.
* Phosphoenolpyruvate => Pyruvate. ATP + Pyruvate <=> ADP + Phosphoenolpyruvate (R00200, EC 2.7.1.40). Catalysed by pyruvate kinase: NMBB_0098.
* Acetyl-CoA => Malonyl-CoA. ATP + Acetyl-CoA + HCO3- <=> ADP + Orthophosphate + Malonyl-CoA (R00742, EC 6.4.1.2). Catalysed by acetyl-CoA carboxylase, biotin carboxylase subunit: NMBB_2123; acetyl-CoA carboxylase carboxyl transferase subunit alpha: NMBB_1266; acetyl-CoA carboxylase carboxyl transferase subunit beta: NMBB_0759; acetyl-CoA carboxylase biotin carboxyl carrier protein: NMBB_2122.
* Acetyl-CoA => alpha-Isopropylmalate. alpha-Isopropylmalate + CoA <=> Acetyl-CoA + 3-Methyl-2-oxobutanoic acid + H2O (R01213, EC 2.3.3.13). Catalysed by 2-isopropylmalate synthase: NMBB_1203.
* Pyruvate <=> (R)-Lactate. (R)-Lactate + Quinone <=> Pyruvate + Hydroquinone (R11591, EC 1.1.5.12). Catalysed by D-lactate dehydrogenase (quinone): NMBB_1621.
* (R)-Lactate <=> Pyruvate. (R)-Lactate + NAD+ <=> Pyruvate + NADH + H+ (R00704, EC 1.1.1.28). Catalysed by D-lactate dehydrogenase (quinone): NMBB_1621; D-lactate dehydrogenase: NMBB_1937.
* Phosphoenolpyruvate => Pyruvate. Nucleoside triphosphate + Pyruvate <=> NDP + Phosphoenolpyruvate (R02320, EC 2.7.1.40). Catalysed by pyruvate kinase: NMBB_0098.
* (S)-Malate <=> Fumarate. (S)-Malate <=> Fumarate + H2O (R01082, EC 4.2.1.2). Catalysed by fumarate hydratase, class I: NMBB_1844; fumarate hydratase, class II: NMBB_1096.
* (S)-Malate <=> Oxaloacetate. (S)-Malate + FAD <=> Oxaloacetate + FADH2 (R01257, EC 1.1.5.4). Catalysed by malate dehydrogenase (quinone): NMBB_2410.
* (S)-Lactate => Pyruvate. (S)-Lactate + 2 Ferricytochrome c <=> Pyruvate + 2 Ferrocytochrome c + 2 H+ (R00196, EC 1.1.2.3). Catalysed by L-lactate dehydrogenase (cytochrome): NMBB_1528.
* Ethanol <=> Acetaldehyde. Ethanol + NAD+ <=> Acetaldehyde + NADH + H+ (R00754, EC 1.1.1.1). Catalysed by S-(hydroxymethyl)glutathione dehydrogenase / alcohol dehydrogenase: NMBB_1436; alcohol dehydrogenase, propanol-preferring: adhA (NMBB_0595).
* (R)-S-Lactoylglutathione => (R)-Lactate. (R)-S-Lactoylglutathione + H2O <=> Glutathione + (R)-Lactate (R01736, EC 3.1.2.6). Catalysed by hydroxyacylglutathione hydrolase: gloB (NMBB_2294), NMBB_2354.
* Methylglyoxal => Pyruvate. Methylglyoxal + NAD+ + H2O <=> Pyruvate + NADH + H+ (R00203, EC 1.2.1.22). Catalysed by lactaldehyde dehydrogenase / glycolaldehyde dehydrogenase: NMBB_2252.
* (S)-Lactaldehyde => (S)-Lactate. (S)-Lactaldehyde + NAD+ + H2O <=> (S)-Lactate + NADH + H+ (R01446, EC 1.2.1.22). Catalysed by lactaldehyde dehydrogenase / glycolaldehyde dehydrogenase: NMBB_2252.
* (R)-S-Lactoylglutathione <=> Methylglyoxal. (R)-S-Lactoylglutathione <=> Glutathione + Methylglyoxal (R02530, EC 4.4.1.5). Catalysed by lactoylglutathione lyase: NMBB_0380.

Compounds on the reference map, across all species
Pyruvate; Acetyl-CoA; Acetate; Oxaloacetate; Succinate; Formate; Thiamin diphosphate; Phosphoenolpyruvate; Malonyl-CoA; Acetaldehyde; Fumarate; (S)-Malate; (S)-Lactate; Acetyl phosphate; (R)-Lactate; Acetoacetyl-CoA; (S)-Lactaldehyde; Ethanol; Methylglyoxal; (R)-Lactaldehyde; (R)-2-Hydroxybutane-1,2,4-tricarboxylate; (R)-2-Ethylmalate; alpha-Isopropylmalate; Acetylenedicarboxylate; (R)-S-Lactoylglutathione; 2-Hydroxyethylenedicarboxylate; 2-(alpha-Hydroxyethyl)thiamine diphosphate; Acetyl adenylate; 2-Propylmalate; Enzyme N6-(lipoyl)lysine; Enzyme N6-(dihydrolipoyl)lysine; [Dihydrolipoyllysine-residue acetyltransferase] S-acetyldihydrolipoyllysine

Modules complete in this genome
* Phosphate acetyltransferase-acetate kinase pathway, acetyl-CoA => acetate (M00579)
* Pyruvate oxidation, pyruvate => acetyl-CoA (M00307)

Related pathways
* Glycolysis / Gluconeogenesis; Citrate cycle (TCA cycle); Fatty acid biosynthesis; Alanine, aspartate and glutamate metabolism; Glycine, serine and threonine metabolism; Valine, leucine and isoleucine biosynthesis; Lysine biosynthesis; Glyoxylate and dicarboxylate metabolism; Propanoate metabolism; Butanoate metabolism; Nicotinate and nicotinamide metabolism
